Exchange and demand reactions in an organism or community that the file does not name
Subsystem of ModelinRefCondition_pre6a (SystemsBioinformatics/cbmpy), a genome-scale metabolic model of an organism or community that the file does not name. It holds 61 reactions.

Boundary reactions, cytosol, both ways: DNA; Cyanophycin (multi-Larginyl-poli [L--aspartic acid]) polimer (n); Growing PHB granule; N1-(alpha-D-ribosyl)-5,6-dimethylbenzimidazole.
Boundary reactions, extracellular space, both ways: Phosphate; Fe3+; potassium; Sulfate; H2O; Cu2+; Fe2+; magnesium; Bicarbonate; O2; Sodium; Mn2+; Molybdate; Nitrate; nickel; Calcium; Co2+; H+; Zinc.
Boundary reactions, extracellular space, leaves the system: L-Alanine; L-Glutamate; L-Lysine; Glycine; Ammonium; L-Malate; Succinate; Spermidine; L-Histidine; Cyanate; H2; Pyruvate; L-Leucine; Acetate; Citrate; L-Serine; L-Glutamine; butane-2,3-diol; Putrescine; L-Arginine; D-Glucose; Fumarate; L-Proline; Ethanol; Urea; D-Fructose; CO2; Carbon monoxide; Sucrose; 2-Oxoglutarate; 2-(beta-D-Glucosyl)-sn-glycerol.
Boundary reactions, cytosol, leaves the system: Glycogen; 5-Methylthio-5-deoxy-D-ribulose 1-phosphate; PHB granule; Precorrin 6A; DNA 5-methylcytosine; Cyanophycin (multi-Larginyl-poli [L--aspartic acid]) polimer (n+2).
Boundary reactions, extracellular space, enters the system: Photon.